Path2Models BMID000000141644: Glucosinolate biosynthesis
Organism: Chlamydophila pecorum (strain ATCC VR-628 / E58)
3 reactions and 1 gene.
The model assigns no subsystems; reactions are grouped by the KEGG pathway of their KEGG reaction, so a group may be only a fragment of its pathway. Arrows are two-way because the pipeline did not curate directions.

reaction | equation | compartment | EC | gene rule | PMID
L-Leucine:2-oxoglutarate aminotransferase | 4-methyl-2-oxopentanoate + L-glutamate <=> L-leucine zwitterion + 2-oxoglutarate | intracellular | 2.6.1.42, 2.6.1.6, 2.6.1.67 | G5S_0113 | -
L-Valine:2-oxoglutarate aminotransferase | 3-methyl-2-oxobutanoate + L-glutamate <=> L-valine zwitterion + 2-oxoglutarate | intracellular | 2.6.1.42, 2.6.1.6 | G5S_0113 | -
L-Isoleucine:2-oxoglutarate aminotransferase | 2-oxoglutarate + L-isoleucine zwitterion <=> (S)-3-methyl-2-oxovalerate + L-glutamate | intracellular | 2.6.1.42, 2.6.1.67 | G5S_0113 | -